A KEGG organism pathway
Organism: Mycoplasmoides genitalium M6320 (Prokaryotes > Bacteria > Mycoplasmatota > Mycoplasmoides)
Genes are placed on KEGG's reference pathway by orthology. The organism may not use every step.

Genes:
CM1_01455: 5-formyltetrahydrofolate cyclo-ligase [K01934; EC 6.3.3.2]
CM1_01365: dihydrofolate reductase [K00287; EC 1.5.1.3]
glyA (CM1_02395): serine hydroxymethyltransferase [K00600; EC 2.1.2.1]
thyA (CM1_01360): thymidylate synthase [K00560; EC 2.1.1.45]

Name of this pathway: Folate transport and metabolism - Mycoplasmoides genitalium M6320
KEGG pathway mgx04981
Class: Organismal Systems > Digestive system
